One subsystem of Path2Models BMID000000140989, a genome-scale metabolic model of Salmonella bongori (strain ATCC 43975 / DSM 13772 / NCTC 12419): 1 reaction and 1 gene.
The model assigns no subsystems; reactions are grouped by the KEGG pathway of their KEGG reaction, so a group may be only a fragment of its pathway. Arrows are two-way because the pipeline did not curate directions.

- 2 H(+) + NADH(2-) + flavin mononucleotide ⇌ FMNH2 + NAD(+) in the intracellular. FMNH2:NAD+ oxidoreductase (EC 1.5.1.-, 1.5.1.29, 1.5.1.39, 1.5.1.41, 1.5.1.42), encoded by fre [SBG_3512].

Subsystem: Biosynthesis of type II polyketide products